# Galactose metabolism - Lysinibacillus sp. OF-1
KEGG pathway lyo00052
Organism: Lysinibacillus sp. OF-1 (Prokaryotes > Bacteria > Bacilli > Lysinibacillus)
Projected from a reference pathway through KEGG orthologs, so not all of it need apply to this organism.
Only part of this genome's gene assignments is listed here.
Class: Metabolism > Carbohydrate metabolism

[Reactions]
- UDP-alpha-D-galactose <=> UDP-glucose. UDP-glucose <=> UDP-alpha-D-galactose (R00291, EC 5.1.3.2). Catalysed by UDP-glucose 4-epimerase: NV349_03815.
- D-Tagatose 6-phosphate <=> D-Tagatose 1,6-bisphosphate. D-Tagatose 6-phosphate + ATP <=> D-Tagatose 1,6-bisphosphate + ADP (R03236, EC 2.7.1.11). Catalysed by 6-phosphofructokinase 1: pfkA (NV349_16950).
- D-Tagatose 6-phosphate <=> D-Tagatose 1,6-bisphosphate. CTP + D-Tagatose 6-phosphate <=> CDP + D-Tagatose 1,6-bisphosphate (R03237, EC 2.7.1.11). Catalysed by 6-phosphofructokinase 1: pfkA.
- D-Tagatose 6-phosphate <=> D-Tagatose 1,6-bisphosphate. UTP + D-Tagatose 6-phosphate <=> UDP + D-Tagatose 1,6-bisphosphate (R03238, EC 2.7.1.11). Catalysed by 6-phosphofructokinase 1: pfkA.
- D-Tagatose 6-phosphate <=> D-Tagatose 1,6-bisphosphate. ITP + D-Tagatose 6-phosphate <=> IDP + D-Tagatose 1,6-bisphosphate (R03239, EC 2.7.1.11). Catalysed by 6-phosphofructokinase 1: pfkA.
- alpha-D-Glucose <=> alpha-D-Glucose 6-phosphate. ATP + alpha-D-Glucose <=> ADP + alpha-D-Glucose 6-phosphate (R01786, EC 2.7.1.2). Catalysed by glucokinase: NV349_03750.
